NP_bin_2_pep (JianfengLiu1/Biohydrogen_GEMs_iMeta), a genome-scale metabolic model of an organism or community that the file does not name: subsystems with one or two reactions
The model file names no subsystems; reactions are grouped by the subsystem or pathway that their identifiers have in BiGG, VMH, KEGG or MetaCyc, so a group may be only a fragment of its pathway.

1. 2 succinyl 6 hydroxy 2 4 cyclohexadiene 1 carboxylate synthase, EC 2.2.1.9, 2.5.1.64, 4.1.1.71, 4.1.3.-, 4.2.99.20
   2-Oxoglutarate + H+ + Isochorismate <-> 2-Succinyl-6-hydroxy-2,4-cyclohexadiene-1-carboxylate + CO2 + Pyruvate  (cytosol)
2. AMMQLT8_2
   2-Demethylmenaquinol 8 + S-Adenosyl-L-methionine -> S-Adenosyl-L-homocysteine + 3 H+ + Menaquinone 8  (cytosol)
Subsystem: Ubiquinone and other terpenoid-quinone biosynthesis

1. 4-Aminobutyraldehyde:NAD+ oxidoreductase, EC 1.2.1.3
   4-Aminobutanal + H2O + Nicotinamide adenine dinucleotide phosphate <-> 4-Aminobutanoate + 2 H+ + Nicotinamide adenine dinucleotide phosphate - reduced  (cytosol)
Subsystem: Urea cycle and metabolism of amino groups

1. Aldehyde dehydrogenase  4 hydroxyphenylacetaldehyde  NAD, EC 1.2.1.53
   4-Hydroxyphenylacetaldehyde + H2O + Nicotinamide adenine dinucleotide <-> 4-Hydroxyphenylacetate + 2 H+ + Nicotinamide adenine dinucleotide - reduced  (cytosol)
   Genes: NP_bin_2_GM000832
Subsystem: Aromatic Acid Breakdown

1. Acid phosphatase (FMN), EC 3.1.3.102, 3.1.3.2
   FMN C17H19N4O9P + H2O -> Phosphate + Riboflavin C17H20N4O6  (cytosol)
   Genes: NP_bin_2_GM001066
Subsystem: Riboflavin metabolism

1. Acyl Carrier Protein Synthase, EC 3.6.1.-
   Coenzyme A + H2O -> 2 H+ + Pantetheine 4'-phosphate + Adenosine 3',5'-bisphosphate  (cytosol)
Subsystem: Vitamins and Cofactor Biosynthesis

1. Adenylate kinase (d form)
   DAMP + DATP <-> 2 DADP  (cytosol)
   Genes: NP_bin_2_GM001162
Subsystem: Nucleotides

1. 2 aminoethylphosphonate pyruvate transaminase, EC 2.6.1.37
   2-Aminoethylphosphonate + Pyruvate -> Phosphonoacetaldehyde + L-Alanine + H+  (cytosol)
Subsystem: aminophosphonate metabolism

1. Phosphoribosylaminoimidazole carboxylase  ATP dependent
   5-amino-1-(5-phospho-D-ribosyl)imidazole + ATP + CO2 + H2O -> 5-amino-1-(5-phospho-D-ribosyl)imidazole-4-carboxylate + ADP + 2 H+ + Phosphate  (cytosol)
   Genes: NP_bin_2_GM001164
2. Phosphoribosylamine---glycine ligase, EC 6.3.4.13
   ATP + Glycine + 5-Phospho-beta-D-ribosylamine <-> ADP + N1-(5-Phospho-D-ribosyl)glycinamide + H+ + Phosphate  (cytosol)
   Genes: NP_bin_2_GM001149
Subsystem: Purine metabolism (De novo)

1. Phosphoribosylaminoimidazole carboxylase, EC 4.1.1.21
   5-amino-1-(5-phospho-D-ribosyl)imidazole + CO2 <-> 5-amino-1-(5-phospho-D-ribosyl)imidazole-4-carboxylate + H+  (cytosol)
   Genes: NP_bin_2_GM001164
Subsystem: IMP Biosynthesis

1. Alcohol dehydrogenase  glycerol  NADP, EC 1.1.1.2, 1.1.1.21, 1.1.1.372, 1.1.1.72
   D-Glyceraldehyde + H+ + Nicotinamide adenine dinucleotide phosphate - reduced <-> Glycerol + Nicotinamide adenine dinucleotide phosphate  (cytosol)
2. D-Glyceraldehyde dehydrogenase, EC 1.2.1.3
   D-Glyceraldehyde + H2O + Nicotinamide adenine dinucleotide -> (R)-Glycerate + 2 H+ + Nicotinamide adenine dinucleotide - reduced  (cytosol)
   Genes: NP_bin_2_GM000832
Subsystem: Glycerolipid metabolism

1. ATP:pantetheine-4'-phosphate adenylyltransferase, EC 2.7.7.3
   ATP + H+ + Pantetheine 4'-phosphate -> Dephospho-CoA + Diphosphate  (cytosol)
   Genes: NP_bin_2_GM000562
Subsystem: Cofactor and Prosthetic Group Biosynthesis, Pantothenate and CoA Biosynthesis

1. L-arginine transport via ABC system, EC 3.6.3.21
   L-Arginine [extracellular space] + ATP [cytosol] + H2O [cytosol] -> ADP [cytosol] + L-Arginine [cytosol] + H+ [cytosol] + Phosphate [cytosol]
   Genes: NP_bin_2_GM000203
2. NAabc
   ATP [cytosol] + H2O [cytosol] + Sodium [extracellular space] -> ADP [cytosol] + H+ [cytosol] + Sodium [cytosol] + Phosphate [cytosol]
   Genes: NP_bin_2_GM000807
Subsystem: ATP-driven transport

1. C4HP
   3-(4-Hydroxyphenyl)pyruvate + H+ <-> 4-Hydroxyphenylacetaldehyde + CO2  (cytosol)
Subsystem: Phenylalanine, tyrosine and tryptophan biosynthesis

1. MNXR26399
   Carbon monoxide + 2 Oxidized ferredoxin + H2O <-> CO2 + 2 Reduced ferredoxin + 2 H+  (cytosol)
Subsystem: Carbon metabolism

1. CYST_II
   Hydrogen sulfide + O-Phospho-L-serine -> L-Cysteine + Phosphate  (cytosol)
2. METRR
   L-Methionine <-> D-Methionine  (cytosol)
Subsystem: Cysteine and methionine metabolism

1. DACL
   4-aminobenzoate-glutamate + H2O + H+ <-> 4-Aminobenzoate + D-Glutamate  (cytosol)
   Genes: NP_bin_2_GM000335
Subsystem: Folate biosynthesis

1. Menaquinone:FAD oxidoreductase
   Flavin adenine dinucleotide reduced + Menaquinone 8 -> Flavin adenine dinucleotide oxidized + Menaquinol 8  (cytosol)
   Genes: NP_bin_2_GM000539
Subsystem: Energy Metabolism

1. Ferric dicitrate chelation
   2 Citrate + Iron (Fe3+) <-> Fe(III)dicitrate  (cytosol)
   Genes: none (spontaneous)
2. Ferripyoverdine complex formation  P putida KT2440 specific
   Iron (Fe3+) + Pyoverdine P putida specific <-> Ferrypyoverdine P putida KT2440 specific  (extracellular space)
   Genes: none (spontaneous)
Subsystem: Iron uptake and metabolism

1. FNRR3
   Oxidized ferredoxin + Hydrogen -> Reduced ferredoxin + 2 H+  (cytosol)
   Genes: NP_bin_2_GM000758
2. NADH dehydrogenase (ubiquinone-8 & 3.5 protons), EC 1.6.5.3
   4.5 H+ [cytosol] + Nicotinamide adenine dinucleotide - reduced [cytosol] + Ubiquinone-8 [cytosol] -> 3.5 H+ [extracellular space] + Nicotinamide adenine dinucleotide [cytosol] + Ubiquinol-8 [cytosol]
   Genes: NP_bin_2_GM000833 and NP_bin_2_GM000834 and NP_bin_2_GM000835
Subsystem: Oxidoreduction of electron transfer metabolites

1. Glycine-cleavage complex, EC 1.4.4.2
   Glycine + H+ + Lipoylprotein S2X -> S Aminomethyldihydrolipoylprotein CH6NS2X + CO2  (cytosol)
   Genes: NP_bin_2_GM000341 or NP_bin_2_GM000866
Subsystem: Glycine, serine and threonine metabolism

1. Glycine cleavage complex, EC 2.1.2.10
   S Aminomethyldihydrolipoylprotein CH6NS2X + 5,6,7,8-Tetrahydrofolate -> Dihydrolipolprotein H2S2X + 5,10-Methylenetetrahydrofolate + Ammonium  (cytosol)
   Genes: NP_bin_2_GM000341
Subsystem: One carbon pool by folate

1. Glutaryl CoAdihydrolipoamide S succinyltransferase, EC 2.3.1.61
   S-Glutaryldihydrolipoamide + Coenzyme A <-> Dihydrolipoamide + Glutaryl-CoA mitochondria  (cytosol)
Subsystem: Lysine metabolism

1. Glycerate kinase, EC 2.7.1.31
   ATP + (R)-Glycerate -> 3-Phospho-D-glycerate + ADP + H+  (cytosol)
   Genes: NP_bin_2_GM000548
Subsystem: Glyoxylate Metabolism

1. Glycerate kinase
   ATP + (R)-Glycerate -> 3-Phospho-D-glycerate + ADP + H+  (cytosol)
   Genes: NP_bin_2_GM000548
2. NAD diphosphatase, peroxisomal
   H2O + Nicotinamide adenine dinucleotide <-> AMP + NMN + 2 H+  (cytosol)
   Genes: NP_bin_2_GM000849
Subsystem: Lipid Metabolism

1. Aldose 1-epimerase, EC 5.1.3.3
   Alpha D-glucose <-> D-Glucose  (cytosol)
   Genes: NP_bin_2_GM000526
Subsystem: Carbohydrate Metabolism

1. HCITI
   2 Hydroxybutane 1 2 4 tricarboxylate C7H7O7 <-> Homoisocitrate C7H7O7  (cytosol)
2. HICITD
   Homoisocitrate C7H7O7 + Nicotinamide adenine dinucleotide <-> 2 Oxoadipate + CO2 + 3 H+ + Nicotinamide adenine dinucleotide - reduced  (cytosol)
Subsystem: Lysine biosynthesis

1. Imidazolonepropionase, EC 3.5.2.7
   4-Imidazolone-5-propanoate + H2O -> N-Formimidoyl-L-glutamate  (cytosol)
   Genes: NP_bin_2_GM000360
2. L methionine S oxide reductase  trdrd, EC 1.8.4.13, 1.8.4.14
   L Methionine S oxide + Reduced thioredoxin -> H2O + L-Methionine + Oxidized thioredoxin  (cytosol)
   Genes: NP_bin_2_GM000394
Subsystem: Amino acids and related molecules

1. B-ketoacyl synthetase (n-C14:0), EC 2.3.1.41
   Acetyl-CoA + 17 H+ + 6 Malonyl CoA + 12 Nicotinamide adenine dinucleotide phosphate - reduced -> 6 CO2 + 7 Coenzyme A + 5 H2O + 12 Nicotinamide adenine dinucleotide phosphate + Tetradecanoate (n-C14:0)  (cytosol)
   Genes: (NP_bin_2_GM000096 and NP_bin_2_GM001132 and NP_bin_2_GM001133 and NP_bin_2_GM001134) or (NP_bin_2_GM000096 and NP_bin_2_GM001132 and NP_bin_2_GM001134 and NP_bin_2_GM001136)
Subsystem: Lipids

1. B-ketoacyl synthetase (palmitate, n-C16:0), EC 2.3.1.41, 2.3.1.85
   Acetyl-CoA + 20 H+ + 7 Malonyl CoA + 14 Nicotinamide adenine dinucleotide phosphate - reduced -> 7 CO2 + 8 Coenzyme A + 6 H2O + Hexadecanoate (n-C16:0) + 14 Nicotinamide adenine dinucleotide phosphate  (cytosol)
   Genes: (NP_bin_2_GM000784 and NP_bin_2_GM001136) or (NP_bin_2_GM000096 and NP_bin_2_GM001132 and NP_bin_2_GM001134) or (NP_bin_2_GM000096 and NP_bin_2_GM001132 and NP_bin_2_GM001133 and NP_bin_2_GM001134)
Subsystem: Fatty acid elongation

1. MNXR84838
   2-Oxoglutarate + Coenzyme A + 2 Oxidized ferredoxin -> CO2 + 2 Reduced ferredoxin + H+ + Succinyl-CoA  (cytosol)
   Genes: NP_bin_2_GM001276 and NP_bin_2_GM001277
Subsystem: Citric Acid Cycle

1. Methylglyoxal synthase, EC 4.2.3.3
   Dihydroxyacetone phosphate -> Methylglyoxal + Phosphate  (cytosol)
   Genes: NP_bin_2_GM000475 (can also be spontaneous)
2. L-Lactaldehyde:NADP+ 1-oxidoreductase, EC 1.1.1.283, 1.2.1.49
   H+ + Methylglyoxal + Nicotinamide adenine dinucleotide phosphate - reduced -> L-Lactaldehyde + Nicotinamide adenine dinucleotide phosphate  (cytosol)
Subsystem: Methylglyoxal Metabolism

1. Alpha glucosidase, EC 3.2.1.20
   H2O + Maltose -> 2 D-Glucose  (cytosol)
   Genes: NP_bin_2_GM000165 or NP_bin_2_GM000819
Subsystem: Starch and sucrose metabolism

1. 2-C-methyl-D-erythritol 4-phosphate cytidylyltransferase
   2-C-methyl-D-erythritol 4-phosphate + CTP + H+ -> 4-(cytidine 5'-diphospho)-2-C-methyl-D-erythritol + Diphosphate  (cytosol)
   Genes: NP_bin_2_GM000873
Subsystem: Cofactor and Prosthetic Group Biosynthesis, Terpenoid backbone biosynthesis

1. Nicotinate-mononucleotide adenylyltransferase, EC 6.3.5.1
   ATP + Deamino-NAD+ + L-Glutamine + H2O -> AMP + L-Glutamate + H+ + Nicotinamide adenine dinucleotide + Diphosphate  (cytosol)
   Genes: NP_bin_2_GM001376
Subsystem: NAD Metabolism

1. NAPRTase (rev), EC 2.4.2.11
   H+ + Nicotinate + 5-Phospho-alpha-D-ribose 1-diphosphate <-> Nicotinate D-ribonucleotide + Diphosphate  (cytosol)
   Genes: NP_bin_2_GM000533
Subsystem: Nicotinate and nicotinamide metabolism

1. Ammomnium proton dissociation
   H+ + Ammonia <-> Ammonium  (cytosol)
   Genes: none (spontaneous)
Subsystem: Other

1. Nucleoside-triphosphatase (ATP), EC 3.6.1.15, 3.6.1.3, 3.6.1.5, 3.6.1.8, 3.6.3.1, 3.6.3.10, 3.6.3.11, 3.6.3.12, 3.6.3.14, 3.6.3.15, 3.6.3.16, 3.6.3.17, 3.6.3.18, 3.6.3.19, 3.6.3.2, 3.6.3.20, 3.6.3.21, 3.6.3.22, 3.6.3.23, 3.6.3.24, 3.6.3.25, 3.6.3.26, 3.6.3.27, 3.6.3.28, 3.6.3.29, 3.6.3.3, 3.6.3.30, 3.6.3.31, 3.6.3.32, 3.6.3.33, 3.6.3.34, 3.6.3.35, 3.6.3.36, 3.6.3.37, 3.6.3.38, 3.6.3.39, 3.6.3.4, 3.6.3.40, 3.6.3.41, 3.6.3.42, 3.6.3.43, 3.6.3.44, 3.6.3.46, 3.6.3.47, 3.6.3.48, 3.6.3.49, 3.6.3.5, 3.6.3.50, 3.6.3.51, 3.6.3.52, 3.6.3.53, 3.6.3.54, 3.6.3.6, 3.6.3.7, 3.6.3.8, 3.6.3.9, 3.6.4.1, 3.6.4.10, 3.6.4.11, 3.6.4.12, 3.6.4.13, 3.6.4.2, 3.6.4.3, 3.6.4.4, 3.6.4.5, 3.6.4.6, 3.6.4.7, 3.6.4.8, 3.6.4.9
   ATP + H2O -> ADP + H+ + Phosphate  (cytosol)
   Genes: NP_bin_2_GM000321 or NP_bin_2_GM000929
2. ATP maintenance requirement, EC 3.6.1.15, 3.6.1.3, 3.6.1.5
   ATP + H2O -> ADP + H+ + Phosphate  (cytosol)
Subsystem: Biomass and maintenance functions

1. Pyruvate carboxylase, EC 6.4.1.1
   ATP + Bicarbonate + Pyruvate -> ADP + H+ + Oxaloacetate + Phosphate  (cytosol)
   Genes: NP_bin_2_GM000578
2. Pyruvate dehydrogenase (dihydrolipoamide dehydrogenase) reversible, EC 1.8.1.4
   Dihydrolipoamide + Nicotinamide adenine dinucleotide -> H+ + Lipoamide + Nicotinamide adenine dinucleotide - reduced  (cytosol)
   Genes: NP_bin_2_GM001346
Subsystem: TCA cycle

1. Phosphofructokinase (s7p)
   ATP + Sedoheptulose 7-phosphate -> ADP + Sedoheptulose 1,7-bisphosphate + H+  (cytosol)
   Genes: NP_bin_2_GM000777
Subsystem: Energy Production and Conversion

1. PHHL2
   Phosphonoacetaldehyde + H2O + H+ + Nicotinamide adenine dinucleotide -> Nicotinamide adenine dinucleotide - reduced + Phosphonoacetate  (cytosol)
   Genes: NP_bin_2_GM000832
2. PHHL
   H2O + Phosphonoacetate <-> Acetate + 3 H+ + Phosphate  (cytosol)
Subsystem: Phosphonate and phosphate metabolism

1. Propionyl-CoA carboxylase, EC 6.4.1.3
   ATP + Bicarbonate + Propanoyl-CoA -> ADP + H+ + (S)-Methylmalonyl-CoA + Phosphate  (cytosol)
   Genes: NP_bin_2_GM001078
Subsystem: Propanoate metabolism

1. UDP-N-acetyl-D-glucosamine 2-epimerase (Hydrolysis), EC 3.2.1.183, 5.1.3.14, 5.1.3.7
   H2O + UDP-N-acetyl-D-glucosamine <-> N-Acetyl-D-mannosamine + H+ + UDP  (cytosol)
   Genes: NP_bin_2_GM000884
Subsystem: Aminosugar metabolism

1. UDP-N-acetylglucosamine 1-carboxyvinyltransferase
   Phosphoenolpyruvate + UDP-N-acetyl-D-glucosamine -> Phosphate + UDP-N-acetyl-3-O-(1-carboxyvinyl)-D-glucosamine  (cytosol)
Subsystem: Cell Wall/Membrane/Envelope Metabolism

1. UAGHD
   H+ + Nicotinamide adenine dinucleotide - reduced + UDP-N-acetyl-3-O-(1-carboxyvinyl)-D-glucosamine -> Nicotinamide adenine dinucleotide + UDP-N-acetylmuramate  (cytosol)
Subsystem: Amino sugar and nucleotide sugar metabolism

1. Cation Diffusion Facilitator (Cdf) Tcdb:2.A.4.2.3
   Zinc [extracellular space] -> Zinc [cytosol]
   Genes: NP_bin_2_GM001261
Subsystem: Channel-type facilitator